A KEGG organism pathway
Organism: Staphylococcus aureus subsp. aureus VC40 (Prokaryotes > Bacteria > Bacilli > Staphylococcus)
Derived from the reference map by orthology, which does not show that the pathway is active here.

Reaction sequence 1:
1) alpha-D-Glucose => alpha-D-Glucose 6-phosphate. ATP + alpha-D-Glucose <=> ADP + alpha-D-Glucose 6-phosphate (R01786, EC 2.7.1.2). Catalysed by glucokinase: SAVC_06980.
2) alpha-D-Glucose 6-phosphate <=> D-Fructose 6-phosphate (R13199, EC 5.3.1.9). Catalysed by glucose-6-phosphate isomerase: pgi (SAVC_03985).
3) D-Fructose 6-phosphate => D-Fructose 1,6-bisphosphate. ATP + D-Fructose 6-phosphate <=> ADP + D-Fructose 1,6-bisphosphate (R00756, EC 2.7.1.11). Catalysed by 6-phosphofructokinase 1: SAVC_07705.
4) D-Fructose 1,6-bisphosphate <=> Glycerone phosphate + D-Glyceraldehyde 3-phosphate (R01068, EC 4.1.2.13). Catalysed by fructose-bisphosphate aldolase, class I: SAVC_11895; fructose-bisphosphate aldolase, class II: SAVC_09500.
5) Glycerone phosphate <=> D-Glyceraldehyde 3-phosphate. D-Glyceraldehyde 3-phosphate <=> Glycerone phosphate (R01015, EC 5.3.1.1). Catalysed by triosephosphate isomerase (TIM): tpiA (SAVC_03515).
6) D-Glyceraldehyde 3-phosphate <=> 3-Phospho-D-glyceroyl phosphate. D-Glyceraldehyde 3-phosphate + Orthophosphate + NAD+ <=> 3-Phospho-D-glyceroyl phosphate + NADH + H+ (R01061, EC 1.2.1.12, 1.2.1.59). Catalysed by glyceraldehyde 3-phosphate dehydrogenase (phosphorylating): SAVC_03505; glyceraldehyde-3-phosphate dehydrogenase (NAD(P)+) (phosphorylating): SAVC_07640. Alternatively: D-Glyceraldehyde 3-phosphate + Orthophosphate + NADP+ <=> 3-Phospho-D-glyceroyl phosphate + NADPH + H+ (R01063, EC 1.2.1.59). Catalysed by glyceraldehyde-3-phosphate dehydrogenase (NAD(P)+) (phosphorylating): SAVC_07640.
7) 3-Phospho-D-glyceroyl phosphate <=> 3-Phospho-D-glycerate. ATP + 3-Phospho-D-glycerate <=> ADP + 3-Phospho-D-glyceroyl phosphate (R01512, EC 2.7.2.3). Catalysed by phosphoglycerate kinase: pgk (SAVC_03510).
8) 3-Phospho-D-glycerate <=> 2-Phospho-D-glycerate. 2-Phospho-D-glycerate <=> 3-Phospho-D-glycerate (R01518, EC 5.4.2.11, 5.4.2.12). Catalysed by 2,3-bisphosphoglycerate-dependent phosphoglycerate mutase: SAVC_01635, gpmA (SAVC_10955); 2,3-bisphosphoglycerate-independent phosphoglycerate mutase: pgm (SAVC_03520).
9) 2-Phospho-D-glycerate <=> Phosphoenolpyruvate. 2-Phospho-D-glycerate <=> Phosphoenolpyruvate + H2O (R00658, EC 4.2.1.11). Catalysed by enolase 1/2/3: eno (SAVC_03525).
10) Phosphoenolpyruvate => Pyruvate. ATP + Pyruvate <=> ADP + Phosphoenolpyruvate (R00200, EC 2.7.1.40). Catalysed by pyruvate kinase: SAVC_07700.

Reaction sequence 2:
1) Acetyl-CoA + Oxaloacetate <=> Citrate. Citrate + CoA <=> Acetyl-CoA + H2O + Oxaloacetate (R00351, EC 2.3.3.5). Catalysed by 2-methylcitrate synthase: SAVC_07680.
2) Citrate => Isocitrate. Citrate <=> cis-Aconitate + H2O (R01325, EC 4.2.1.3). Catalysed by aconitate hydratase A / 2-methylisocitrate dehydratase: SAVC_05995. Then: Isocitrate <=> cis-Aconitate + H2O (R01900, EC 4.2.1.3). Catalysed by aconitate hydratase A / 2-methylisocitrate dehydratase: SAVC_05995. Alternatively: Citrate <=> Isocitrate (R01324, EC 4.2.1.3). Catalysed by aconitate hydratase A / 2-methylisocitrate dehydratase: SAVC_05995.
3) Isocitrate => 2-Oxoglutarate. Isocitrate + NADP+ <=> Oxalosuccinate + NADPH + H+ (R01899, EC 1.1.1.42). Catalysed by isocitrate dehydrogenase: SAVC_07675. Then: Oxalosuccinate <=> 2-Oxoglutarate + CO2 (R00268, EC 1.1.1.42). Catalysed by isocitrate dehydrogenase: SAVC_07675. Alternatively: Isocitrate + NADP+ <=> 2-Oxoglutarate + CO2 + NADPH + H+ (R00267, EC 1.1.1.42). Catalysed by isocitrate dehydrogenase: SAVC_07675.
4) 2-Oxoglutarate + Enzyme N6-(lipoyl)lysine => [Dihydrolipoyllysine-residue succinyltransferase] S-succinyldihydrolipoyllysine. 2-Oxoglutarate + Thiamin diphosphate <=> 3-Carboxy-1-hydroxypropyl-ThPP + CO2 (R00621, EC 1.2.4.2). Catalysed by 2-oxoglutarate dehydrogenase E1 component: sucA (SAVC_06315). Then: 3-Carboxy-1-hydroxypropyl-ThPP + Enzyme N6-(lipoyl)lysine <=> [Dihydrolipoyllysine-residue succinyltransferase] S-succinyldihydrolipoyllysine + Thiamin diphosphate (R03316, EC 1.2.4.2). Catalysed by 2-oxoglutarate dehydrogenase E1 component: sucA. Alternatively: 2-Oxoglutarate + Enzyme N6-(lipoyl)lysine <=> [Dihydrolipoyllysine-residue succinyltransferase] S-succinyldihydrolipoyllysine + CO2 (R01700, EC 1.2.4.2). Catalysed by 2-oxoglutarate dehydrogenase E1 component: sucA.
5) [Dihydrolipoyllysine-residue succinyltransferase] S-succinyldihydrolipoyllysine => Succinyl-CoA + Enzyme N6-(dihydrolipoyl)lysine. Succinyl-CoA + Enzyme N6-(dihydrolipoyl)lysine <=> CoA + [Dihydrolipoyllysine-residue succinyltransferase] S-succinyldihydrolipoyllysine (R02570, EC 2.3.1.61). Catalysed by 2-oxoglutarate dehydrogenase E2 component (dihydrolipoamide succinyltransferase): SAVC_06310.
6) Enzyme N6-(dihydrolipoyl)lysine => Enzyme N6-(lipoyl)lysine. Enzyme N6-(dihydrolipoyl)lysine + NAD+ <=> Enzyme N6-(lipoyl)lysine + NADH + H+ (R07618, EC 1.8.1.4). Catalysed by dihydrolipoyl dehydrogenase: SAVC_04640, SAVC_06840.
  Alternative to steps 4-5: 2-Oxoglutarate <=> Succinyl-CoA. 2 Reduced ferredoxin + Succinyl-CoA + CO2 + 2 H+ <=> 2 Oxidized ferredoxin + 2-Oxoglutarate + CoA (R01197, EC 1.2.7.11, 1.2.7.3). Catalysed by 2-oxoglutarate/2-oxoacid ferredoxin oxidoreductase subunit alpha: SAVC_05610; 2-oxoglutarate/2-oxoacid ferredoxin oxidoreductase subunit beta: SAVC_05615.
7) Succinyl-CoA <=> Succinate. ATP + Succinate + CoA <=> ADP + Orthophosphate + Succinyl-CoA (R00405, EC 6.2.1.5). Catalysed by succinyl-CoA synthetase alpha subunit: SAVC_05395; succinyl-CoA synthetase beta subunit: sucC (SAVC_05390).
8) Succinate <=> Fumarate. Quinone + Succinate <=> Hydroquinone + Fumarate (R02164, EC 1.3.5.1). Catalysed by succinate dehydrogenase flavoprotein subunit: sdhA (SAVC_04905); succinate dehydrogenase iron-sulfur subunit: sdhB (SAVC_04910); succinate dehydrogenase cytochrome b subunit: SAVC_04900.
9) Fumarate <=> (S)-Malate. (S)-Malate <=> Fumarate + H2O (R01082, EC 4.2.1.2). Catalysed by fumarate hydratase, class II: fumC (SAVC_08500).
10) (S)-Malate => Oxaloacetate. (S)-Malate + Quinone <=> Oxaloacetate + Hydroquinone (R00361, EC 1.1.5.4). Catalysed by malate dehydrogenase (quinone): SAVC_10695, SAVC_11900.

Reaction sequence 3:
1) beta-D-Glucose 6-phosphate => D-Glucono-1,5-lactone 6-phosphate. beta-D-Glucose 6-phosphate + NADP+ <=> D-Glucono-1,5-lactone 6-phosphate + NADPH + H+ (R02736, EC 1.1.1.363, 1.1.1.49). Catalysed by glucose-6-phosphate 1-dehydrogenase: SAVC_06775. Alternatively: beta-D-Glucose 6-phosphate + NAD+ <=> D-Glucono-1,5-lactone 6-phosphate + NADH + H+ (R10907, EC 1.1.1.363). Catalysed by glucose-6-phosphate 1-dehydrogenase: SAVC_06775.
2) D-Glucono-1,5-lactone 6-phosphate => 6-Phospho-D-gluconate. D-Glucono-1,5-lactone 6-phosphate + H2O <=> 6-Phospho-D-gluconate (R02035, EC 3.1.1.31). Catalysed by 6-phosphogluconolactonase: SAVC_08870.
3) 6-Phospho-D-gluconate => D-Ribulose 5-phosphate. 6-Phospho-D-gluconate + NADP+ <=> D-Ribulose 5-phosphate + CO2 + NADPH + H+ (R01528, EC 1.1.1.44). Catalysed by 6-phosphogluconate dehydrogenase: SAVC_06800. Alternatively: 6-Phospho-D-gluconate + NAD+ <=> D-Ribulose 5-phosphate + CO2 + NADH + H+ (R10221, EC 1.1.1.343). Catalysed by 6-phosphogluconate dehydrogenase: SAVC_06800.

Reaction sequence 4:
1) D-Ribulose 5-phosphate + Formaldehyde <=> D-arabino-Hex-3-ulose 6-phosphate (R05338, EC 4.1.2.43). Catalysed by 3-hexulose-6-phosphate synthase: SAVC_02440.
2) D-arabino-Hex-3-ulose 6-phosphate <=> D-Fructose 6-phosphate (R05339, EC 5.3.1.27). Catalysed by 6-phospho-3-hexuloisomerase: SAVC_02445.
3) D-Fructose 6-phosphate => D-Fructose 1,6-bisphosphate. Reaction R00756 (SAVC_07705), as in step 3 of reaction sequence 1.
4) D-Fructose 1,6-bisphosphate <=> D-Glyceraldehyde 3-phosphate. Reaction R01068 (SAVC_11895, SAVC_09500), as in step 4 of reaction sequence 1.

Reaction sequence 5 (genes listed for only part of it):
1) D-Fructose 6-phosphate + D-Glyceraldehyde 3-phosphate <=> D-Erythrose 4-phosphate + D-Xylulose 5-phosphate (R01067, EC 2.2.1.1). Catalysed by transketolase: SAVC_05950.
2) D-Erythrose 4-phosphate + D-Fructose 6-phosphate <=> Sedoheptulose 7-phosphate + D-Glyceraldehyde 3-phosphate. Sedoheptulose 7-phosphate + D-Glyceraldehyde 3-phosphate <=> D-Erythrose 4-phosphate + D-Fructose 6-phosphate (R08575, EC 2.2.1.2). Catalysed by transaldolase: SAVC_08120.
3) Sedoheptulose 7-phosphate + D-Glyceraldehyde 3-phosphate <=> D-Ribose 5-phosphate + D-Xylulose 5-phosphate (R01641, EC 2.2.1.1). Catalysed by transketolase: SAVC_05950.
4) D-Xylulose 5-phosphate <=> D-Ribulose 5-phosphate. D-Ribulose 5-phosphate <=> D-Xylulose 5-phosphate (R01529, EC 5.1.3.1). Catalysed by ribulose-phosphate 3-epimerase: SAVC_05275.
5) D-Ribulose 5-phosphate <=> D-Ribose 5-phosphate. Reaction R01056. No gene is listed for this step.

Reaction sequence 6:
1) Glycine + Lipoylprotein <=> [Protein]-S8-aminomethyldihydrolipoyllysine + CO2 (R03425, EC 1.4.4.2). Catalysed by glycine cleavage system P protein (glycine dehydrogenase) subunit 1: SAVC_06925; glycine cleavage system P protein (glycine dehydrogenase) subunit 2: SAVC_06920.
2) [Protein]-S8-aminomethyldihydrolipoyllysine + Tetrahydrofolate <=> Dihydrolipoylprotein + 5,10-Methylenetetrahydrofolate + Ammonia (R04125, EC 2.1.2.10). Catalysed by glycine cleavage system T protein (aminomethyltransferase): gcvT (SAVC_06930).
3) Dihydrolipoylprotein => Lipoylprotein. Dihydrolipoylprotein + NAD+ <=> Lipoylprotein + NADH + H+ (R03815, EC 1.8.1.4). Catalysed by dihydrolipoyl dehydrogenase: SAVC_04640, SAVC_06840.
4) From the substrate of step 2: Glycine + Tetrahydrofolate => Ammonia + 5,10-Methylenetetrahydrofolate. Glycine + Tetrahydrofolate + NAD+ <=> 5,10-Methylenetetrahydrofolate + Ammonia + CO2 + NADH + H+ (R01221, EC 1.4.1.27). Catalysed by glycine cleavage system P protein (glycine dehydrogenase) subunit 1: SAVC_06925; glycine cleavage system P protein (glycine dehydrogenase) subunit 2: SAVC_06920; dihydrolipoyl dehydrogenase: SAVC_04640, SAVC_06840; glycine cleavage system T protein (aminomethyltransferase): gcvT; glycine cleavage system H protein: SAVC_03690.

Reaction sequence 7:
1) L-Serine => O-Acetyl-L-serine. L-Serine + Acetyl-CoA <=> O-Acetyl-L-serine + CoA (R00586, EC 2.3.1.30). Catalysed by serine O-acetyltransferase: SAVC_02230.
2) O-Acetyl-L-serine + Hydrogen sulfide => L-Cysteine. O-Acetyl-L-serine + Hydrogen sulfide <=> L-Cysteine + Acetate (R00897, EC 2.5.1.47). Catalysed by cysteine synthase: SAVC_02150.

Reaction sequence 8:
1) Acetyl-CoA <=> Acetyl phosphate. Acetyl-CoA + Orthophosphate <=> CoA + Acetyl phosphate (R00230, EC 2.3.1.8). Catalysed by phosphate acetyltransferase: eutD (SAVC_02525).
2) Acetyl phosphate <=> Acetate. ATP + Acetate <=> ADP + Acetyl phosphate (R00315, EC 2.7.2.1). Catalysed by acetate kinase: SAVC_07765.

Further reactions:
  Acetyl-CoA => Malonyl-CoA. ATP + Acetyl-CoA + HCO3- <=> ADP + Orthophosphate + Malonyl-CoA (R00742, EC 6.4.1.2). Catalysed by acetyl-CoA carboxylase, biotin carboxylase subunit: SAVC_06880, SAVC_07280; acetyl-CoA carboxylase carboxyl transferase subunit alpha: SAVC_07710; acetyl-CoA carboxylase carboxyl transferase subunit beta: SAVC_07715; acetyl-CoA carboxylase biotin carboxyl carrier protein: SAVC_06885, SAVC_07285.
  (S)-3-Hydroxybutanoyl-CoA <=> Acetoacetyl-CoA. (S)-3-Hydroxybutanoyl-CoA + NAD+ <=> Acetoacetyl-CoA + NADH + H+ (R01975, EC 1.1.1.35). Catalysed by 3-hydroxyacyl-CoA dehydrogenase: SAVC_00900.
  Acetoacetyl-CoA <=> Acetyl-CoA. 2 Acetyl-CoA <=> CoA + Acetoacetyl-CoA (R00238, EC 2.3.1.9). Catalysed by acetyl-CoA C-acetyltransferase: SAVC_01520, SAVC_02465.
  Acetyl-CoA <=> Pyruvate. 2 Reduced ferredoxin + Acetyl-CoA + CO2 + 2 H+ <=> 2 Oxidized ferredoxin + Pyruvate + CoA (R01196, EC 1.2.7.11). Catalysed by 2-oxoglutarate/2-oxoacid ferredoxin oxidoreductase subunit alpha: SAVC_05610; 2-oxoglutarate/2-oxoacid ferredoxin oxidoreductase subunit beta: SAVC_05615.
  D-Erythrose 4-phosphate + Glycerone phosphate => Sedoheptulose 1,7-bisphosphate. Sedoheptulose 1,7-bisphosphate <=> Glycerone phosphate + D-Erythrose 4-phosphate (R01829, EC 4.1.2.13). Catalysed by fructose-bisphosphate aldolase, class I: SAVC_11895; fructose-bisphosphate aldolase, class II: SAVC_09500.
  Pyruvate => Oxaloacetate. ATP + Pyruvate + HCO3- <=> ADP + Orthophosphate + Oxaloacetate (R00344, EC 6.4.1.1). Catalysed by pyruvate carboxylase: SAVC_04735.
  Hydrogen peroxide => Oxygen. 2 Hydrogen peroxide <=> Oxygen + 2 H2O (R00009, EC 1.11.1.6). Catalysed by catalase: SAVC_05910.
  Glycine => L-Serine. 5,10-Methylenetetrahydrofolate + Glycine + H2O <=> Tetrahydrofolate + L-Serine (R00945, EC 2.1.2.1). Catalysed by glycine hydroxymethyltransferase: glyA (SAVC_09440).
  (S)-Malate <=> Pyruvate. (S)-Malate + NAD+ <=> Pyruvate + CO2 + NADH + H+ (R00214, EC 1.1.1.38). Catalysed by malate dehydrogenase (oxaloacetate-decarboxylating): SAVC_07720.
  Acetate => Acetyl-CoA. ATP + Acetate + CoA <=> AMP + Diphosphate + Acetyl-CoA (R00235, EC 6.2.1.1). Catalysed by acetyl-CoA synthetase: SAVC_07875, SAVC_11905.
  Formate + Tetrahydrofolate => 10-Formyltetrahydrofolate. Tetrahydrofolate + Formate + ATP <=> ADP + Orthophosphate + 10-Formyltetrahydrofolate (R00943, EC 6.3.4.3). Catalysed by formate--tetrahydrofolate ligase: SAVC_07870.
  10-Formyltetrahydrofolate => 5,10-Methenyltetrahydrofolate. 5,10-Methenyltetrahydrofolate + H2O <=> 10-Formyltetrahydrofolate + H+ (R01655, EC 3.5.4.9). Catalysed by methylenetetrahydrofolate dehydrogenase (NADP+) / methenyltetrahydrofolate cyclohydrolase: SAVC_04480.
  5,10-Methenyltetrahydrofolate => 5,10-Methylenetetrahydrofolate. 5,10-Methylenetetrahydrofolate + NADP+ <=> 5,10-Methenyltetrahydrofolate + NADPH (R01220, EC 1.5.1.5). Catalysed by methylenetetrahydrofolate dehydrogenase (NADP+) / methenyltetrahydrofolate cyclohydrolase: SAVC_04480.
  Oxaloacetate => Phosphoenolpyruvate. ATP + Oxaloacetate <=> ADP + Phosphoenolpyruvate + CO2 (R00341, EC 4.1.1.49). Catalysed by phosphoenolpyruvate carboxykinase (ATP): SAVC_08165.
  3-Phospho-D-glycerate => 3-Phosphonooxypyruvate. 3-Phospho-D-glycerate + NAD+ <=> 3-Phosphonooxypyruvate + NADH + H+ (R01513, EC 1.1.1.95). Catalysed by D-3-phosphoglycerate dehydrogenase / 2-oxoglutarate reductase: SAVC_07825.
  D-Ribose 5-phosphate <=> 5-Phospho-alpha-D-ribose 1-diphosphate. ATP + D-Ribose 5-phosphate <=> AMP + 5-Phospho-alpha-D-ribose 1-diphosphate (R01049, EC 2.7.6.1). Catalysed by ribose-phosphate pyrophosphokinase: SAVC_02085.
  (Z)-But-2-ene-1,2,3-tricarboxylate <=> (2S,3R)-3-Hydroxybutane-1,2,3-tricarboxylate. (2S,3R)-3-Hydroxybutane-1,2,3-tricarboxylate <=> (Z)-But-2-ene-1,2,3-tricarboxylate + H2O (R04425, EC 4.2.1.99). Catalysed by aconitate hydratase A / 2-methylisocitrate dehydratase: SAVC_05995.
  Pyruvate => Acetyl-CoA. Pyruvate + CoA + NAD+ <=> Acetyl-CoA + CO2 + NADH + H+ (R00209, EC 1.2.1.104). Catalysed by pyruvate dehydrogenase E1 component subunit alpha: SAVC_04625; pyruvate dehydrogenase E1 component subunit beta: SAVC_04630; dihydrolipoyl dehydrogenase: SAVC_04640, SAVC_06840; pyruvate dehydrogenase E2 component (dihydrolipoyllysine-residue acetyltransferase): SAVC_04635.
  2-Oxoglutarate => Succinyl-CoA. 2-Oxoglutarate + CoA + NAD+ <=> Succinyl-CoA + CO2 + NADH + H+ (R08549, EC 1.2.1.105). Catalysed by 2-oxoglutarate dehydrogenase E1 component: sucA; dihydrolipoyl dehydrogenase: SAVC_04640, SAVC_06840; 2-oxoglutarate dehydrogenase E2 component (dihydrolipoamide succinyltransferase): SAVC_06310.
  alpha-D-Glucose 6-phosphate <=> beta-D-Fructose 6-phosphate (R02740, EC 5.3.1.9). Catalysed by glucose-6-phosphate isomerase: pgi.
  L-Serine => Ammonia + Pyruvate. L-Serine <=> Pyruvate + Ammonia (R00220, EC 4.3.1.17, 4.3.1.19). Catalysed by L-serine dehydratase: SAVC_11525, SAVC_11530; threonine dehydratase: SAVC_06445, SAVC_09185.
  Ammonia => Carbamoyl phosphate. ATP + Ammonia + HCO3- <=> ADP + Carbamoyl phosphate + H2O (R00150, EC 2.7.2.2). Catalysed by carbamate kinase: SAVC_05000, SAVC_12040.
  Formate => CO2. Formate + NAD+ <=> H+ + CO2 + NADH (R00519, EC 1.17.1.9). Catalysed by formate dehydrogenase: SAVC_00650; formate dehydrogenase major subunit: SAVC_10405.
  D-Gluconic acid => 6-Phospho-D-gluconate. ATP + D-Gluconic acid <=> ADP + 6-Phospho-D-gluconate (R01737, EC 2.7.1.12). Catalysed by gluconokinase: SAVC_11395.

This pathway is Carbon metabolism - Staphylococcus aureus subsp. aureus VC40.
KEGG pathway suv01200
Class: Pathway map

Carbon metabolism is the most basic aspect of life. This map presents an overall view of central carbon metabolism, where the number of carbons is shown for each compound denoted by a circle, excluding a cofactor (CoA, CoM, THF, or THMPT) that is replaced by an asterisk. The map contains carbon utilization pathways of glycolysis (map00010), pentose phosphate pathway (map00030), and citrate cycle (map00020), and six known carbon fixation pathways (map00710 and map00720) as well as some pathways of methane metabolism (map00680). The six carbon fixation pathways are: (1) reductive pentose phosphate cycle (Calvin cycle) in plants and cyanobacteria that perform oxygenic photosynthesis, (2) reductive citrate cycle in photosynthetic green sulfur bacteria and some chemolithoautotrophs, (3) 3-hydroxypropionate bi-cycle in photosynthetic green nonsulfur bacteria, two variants of 4-hydroxybutyrate pathways in Crenarchaeota called (4) hydroxypropionate-hydroxybutyrate cycle and (5) dicarboxylate-hydroxybutyrate cycle, and (6) reductive acetyl-CoA pathway in methanogenic bacteria.

Modules complete in this genome:
  Cysteine biosynthesis, serine => cysteine (M00021)
  Formaldehyde assimilation, ribulose monophosphate pathway (M00345)
  Citrate cycle, first carbon oxidation, oxaloacetate => 2-oxoglutarate (M00010)
  Citrate cycle, second carbon oxidation, 2-oxoglutarate => oxaloacetate (M00011)
  Glycolysis, core module involving three-carbon compounds (M00002)
  PRPP biosynthesis, ribose-5P => PRPP (M00005)
  Pentose phosphate pathway, oxidative phase, glucose-6P => ribulose-5P (M00006)
  Glycolysis (Embden-Meyerhof pathway), glucose => pyruvate (M00001)
  Pentose phosphate pathway, non-oxidative phase, fructose-6P => ribose-5P (M00007)
  Citrate cycle (TCA cycle, Krebs cycle) (M00009)
  Glycine cleavage system (M00621)
  Phosphate acetyltransferase-acetate kinase pathway, acetyl-CoA => acetate (M00579)
  Pentose phosphate pathway, archaea, fructose-6P => ribose-5P (M00580)
  Pyruvate oxidation, pyruvate => acetyl-CoA (M00307)
